One subsystem of Frigoribacterium sp. Leaf8 (dtriadis/ModelSEEDpy), a genome-scale metabolic model of Frigoribacterium sp. Leaf8: 19 reactions and 19 genes.
The model file names no subsystems; reactions are grouped by the subsystem or pathway that their identifiers have in BiGG, VMH, KEGG or MetaCyc, so a group may be only a fragment of its pathway.

1. N2-Acetyl-L-ornithine:2-oxoglutarate aminotransferase, EC 2.6.1.11
   2-Oxoglutarate + N-Acetylornithine ⇌ L-Glutamate + 2-Acetamido-5-oxopentanoate  (cytosol)
   Genes: ASL10_RS11575

2. ATP:L-glutamate 5-phosphotransferase, EC 2.7.2.11
   ATP + L-Glutamate → ADP + L-Glutamyl 5-phosphate  (cytosol)
   Genes: ASL10_RS12255

3. L-glutamate-5-semialdehyde:NADP+ 5-oxidoreductase (phosphorylating), EC 1.2.1.41
   NADPH + H+ + L-Glutamyl 5-phosphate → NADP + Phosphate + L-Glutamate5-semialdehyde  (cytosol)
   Genes: ASL10_RS12250

4. L-Glutamate 5-semialdehyde:NAD+ oxidoreductase, EC 1.2.1.88, 1.5.1.12
   H2O + NAD + L-Glutamate5-semialdehyde → NADH + L-Glutamate + 2 H+  (cytosol)
   Genes: ASL10_RS02710 or ASL10_RS00385

5. Acetyl-CoA:L-glutamate N-acetyltransferase, EC 2.3.1.1
   Acetyl-CoA + L-Glutamate → CoA + H+ + N-Acetyl-L-glutamate  (cytosol)
   Genes: ASL10_RS11585 or ASL10_RS00185 or ASL10_RS02580 or ASL10_RS07400 or ASL10_RS08980 or ASL10_RS10930 or ASL10_RS12130

6. N2-Acetyl-L-ornithine:L-glutamate N-acetyltransferase, EC 2.3.1.35
   L-Glutamate + N-Acetylornithine ⇌ Ornithine + N-Acetyl-L-glutamate  (cytosol)
   Genes: ASL10_RS11585

7. L-ornithine ammonia-lyase (cyclizing; L-proline-forming), EC 4.3.1.12
   Ornithine → NH3 + L-Proline  (cytosol)
   Genes: ASL10_RS13990

8. Proline dehydrogenase, EC 1.5.99.8
   FAD + L-Proline ⇌ FADH2 + 1-Pyrroline-5-carboxylate  (cytosol)
   Genes: ASL10_RS02710 or ASL10_RS00385

9. L-Proline:NADP+ 5-oxidoreductase, EC 1.5.1.2
   NADP + L-Proline ⇌ NADPH + 2 H+ + 1-Pyrroline-5-carboxylate  (cytosol)
   Genes: ASL10_RS09465

10. L-Proline:NAD+ 5-oxidoreductase, EC 1.5.1.2
   NAD + L-Proline ⇌ NADH + 2 H+ + 1-Pyrroline-5-carboxylate  (cytosol)
   Genes: ASL10_RS09465

11. Carbamoyl-phosphate:L-ornithine carbamoyltransferase, EC 2.1.3.3
   Ornithine + Carbamoylphosphate → Phosphate + H+ + Citrulline  (cytosol)
   Genes: ASL10_RS11570

12. L-ornithine carboxy-lyase (putrescine-forming), EC 4.1.1.17
   Ornithine + H+ → CO2 + Putrescine  (cytosol)

13. ATP:N-acetyl-L-glutamate 5-phosphotransferase, EC 2.7.2.8
   ATP + N-Acetyl-L-glutamate ⇌ ADP + n-acetylglutamyl-phosphate  (cytosol)
   Genes: ASL10_RS11580

14. N-acetyl-L-glutamate-5-semialdehyde:NADP+ 5-oxidoreductase (phosphrylating), EC 1.2.1.38
   NADPH + H+ + n-acetylglutamyl-phosphate → NADP + Phosphate + 2-Acetamido-5-oxopentanoate  (cytosol)
   Genes: ASL10_RS11590

15. L-glutamate 5-semialdehyde dehydratase (spontaneous)
   L-Glutamate5-semialdehyde → H2O + H+ + 1-Pyrroline-5-carboxylate  (cytosol)

16. L-Arginine amidinohydrolase, EC 3.5.3.1
   H2O + L-Arginine → Ornithine + Urea  (cytosol)
   Genes: ASL10_RS07320

17. 4-Aminobutyraldehyde:NAD+ oxidoreductase, EC 1.2.1.3
   H2O + NADP + 4-Aminobutanal → NADPH + 2 H+ + GABA  (cytosol)
   Genes: ASL10_RS06905

18. 4-aminobutanal:NAD+ 1-oxidoreductase, EC 1.2.1.-, 1.2.1.19, 1.2.1.3
   H2O + NAD + 4-Aminobutanal → NADH + 2 H+ + GABA  (cytosol)
   Genes: ASL10_RS06905

19. rxn05129
   Phosphocreatine → Phosphate + Creatinine  (cytosol)

Subsystem: Arginine and proline metabolism